Urea cycle in Escherichia coli P0304777 2
Subsystem of AGORA2 Escherichia coli P0304777 2, a genome-scale metabolic model of Escherichia coli P0304777 2, version 2.01. It holds 7 reactions and 10 genes.

reaction | equation | compartment | EC | gene rule | PMID
N-acetylglutamate synthase | Acetyl-CoA + L-glutamate → N-acetyl-L-glutamate(2-) + Coenzyme A + proton | cytosol | 2.3.1.1 | 1116164.3.3282_1.peg | -
Acetylornithine deacetylase, reversible | N(2)-acetyl-L-ornithine + Water ⇌ Acetate + Ornithine | cytosol | 3.5.1.14, 3.5.1.16 | 1116164.3.1649_14.peg or 1116164.3.2043_10.peg or 1116164.3.3107_14.peg or 1116164.3.3858.peg | -
ornithine carbamoyltransferase | Carbamoyl phosphate + Ornithine ⇌ L-citrulline + proton + hydrogenphosphate | cytosol | 2.1.3.3 | 1116164.3.4887_21.peg | -
Ornithine Decarboxylase | proton + Ornithine → Carbon dioxide + Putrescine | cytosol | 4.1.1.17 | ECP03047772_RS05080 or ECP03047772_RS17810 | -
Spermidine Synthase | S-Adenosylmethioninamine + Putrescine → 5-Methylthioadenosine + proton + Spermidine | cytosol | 2.5.1.16 | ECP03047772_RS02830 | -
N-acetyl-g-glutamyl-phosphate reductase | 2-acetamido-5-oxopentanoate + Nicotinamide adenine dinucleotide phosphate + hydrogenphosphate ⇌ N-acetyl-L-gamma-glutamyl phosphate(3-) + proton + Nicotinamide adenine dinucleotide phosphate - reduced | cytosol | 1.2.1.38 | 1116164.3.4571.peg | -
L-Glutamate 5-Semialdehyde Dehydratase (Spontaneous) | L-Glutamate 5-semialdehyde → 1-Pyrroline-5-carboxylate + Water + proton | cytosol | - | - | -